Glycine, serine, alanine, and threonine metabolism in Staphylococcus aureus M1224
Subsystem of AGORA2 Staphylococcus aureus M1224, a genome-scale metabolic model of Staphylococcus aureus M1224, version 2.01. It holds 22 reactions and 23 genes.

reaction | equation | compartment | EC | gene rule | PMID
ASPKi: aspartate kinase, irreversible | L-aspartate + ATP -> 4-Phospho-L-aspartate + ADP | cytosol | - | 1169269.3.1222.peg or 1169269.3.1287.peg | -
ASAD: aspartate-semialdehyde dehydrogenase | L-Aspartate 4-semialdehyde + NADP+ + phosphate <-> 4-Phospho-L-aspartate + H+ + NADPH | cytosol | 1.2.1.11 | 1169269.3.1288_2.peg | -
CHOLD: choline dehydrogenase | Choline + NAD+ -> betaine aldehyde + H+ + NADH | cytosol | 1.1.1.-, 1.1.1.1 | WWC_RS16880 | -
BETALDHx: betaine-aldehyde dehydrogenase | betaine aldehyde + H2O + NAD+ -> glycine betaine + 2 H+ + NADH | cytosol | 1.2.1.8 | WWC_RS16885 | -
BETALDHy: betaine-aldehyde dehydrogenase | betaine aldehyde + H2O + NADP+ -> glycine betaine + 2 H+ + NADPH | cytosol | 1.2.1.8 | WWC_RS16885 | -
GLYD: glycerate dehydrogenase | H+ + 3-hydroxypyruvate + NADH <-> D-glycerate + NAD+ | cytosol | 1.1.1.29 | WWC_RS08225 or WWC_RS15375 | -
GLYDy: Glycerate dehydrogenase (NADP) | H+ + 3-hydroxypyruvate + NADPH <-> D-glycerate + NADP+ | cytosol | 1.1.1.79, 1.1.1.81 | WWC_RS15375 or WWC_RS08225 | -
HSDx: homoserine dehydrogenase (NADH) | L-homoserine + NAD+ <-> L-Aspartate 4-semialdehyde + H+ + NADH | cytosol | 1.1.1.3 | 1169269.3.1223.peg | -
HSDy: homoserine dehydrogenase (NADPH) | L-homoserine + NADP+ <-> L-Aspartate 4-semialdehyde + H+ + NADPH | cytosol | 1.1.1.3 | 1169269.3.1223.peg | -
HSK: homoserine kinase | ATP + L-homoserine -> ADP + H+ + O-phosphonato-L-homoserine(2-) | cytosol | 2.7.1.39 | 1169269.3.1225_6.peg | -
THRS: Threonine Synthase | H2O + O-phosphonato-L-homoserine(2-) -> phosphate + L-threonine | cytosol | 4.2.3.1 | 1169269.3.1224.peg | -
THRAi: Threonine aldolase | L-threonine -> Acetaldehyde + Glycine | cytosol | - | 1169269.3.1211.peg | -
GCCa: glycine-cleavage complex | Glycine + H+ + Lipoylprotein -> S-Aminomethyldihydrolipoylprotein + CO2 | cytosol | 1.4.4.2 | WWC_RS11330 or WWC_RS11335 | -
GCCb: glycine cleavage complex | S-Aminomethyldihydrolipoylprotein + 5,6,7,8-Tetrahydrofolate -> Dihydrolipolprotein + 5,10-Methylenetetrahydrofolate + Ammonium | cytosol | 2.1.2.10 | WWC_RS11340 and WWC_RS07875 | -
GCCc: glycine-cleavage complex | Dihydrolipolprotein + NAD+ -> H+ + Lipoylprotein + NADH | cytosol | 1.8.1.4 | (unknown gene and WWC_RS07875) or (WWC_RS07875 and WWC_RS11335 and WWC_RS11330) | -
GHMT2r: Glycine Hydroxymethyltransferase, Reversible | L-serine + 5,6,7,8-Tetrahydrofolate <-> Glycine + H2O + 5,10-Methylenetetrahydrofolate | cytosol | 2.1.2.1 | 1169269.3.2000.peg | -
GLYATi: glycine C-acetyltransferase irreversible | Acetyl-CoA + Glycine -> L-2-amino-3-oxobutanoic acid + CoA | cytosol | - | 1169269.3.469_4.peg | -
THRD: L-threonine dehydrogenase | NAD+ + L-threonine -> L-2-amino-3-oxobutanoic acid + H+ + NADH | cytosol | 1.1.1.103 | 1169269.3.472.peg | -
THRD_L: L-Threonine Deaminase | L-threonine -> 2-Oxobutanoate + Ammonium | cytosol | 4.3.1.19 | 1169269.3.1331_2.peg or 1169269.3.1948_3.peg | -
PGCDr: 3-Phospho-D-glycerateNAD+ 2-oxidoreductase | 3-Phospho-D-glycerate + NAD+ <-> 3-phosphonatooxypyruvate(3-) + H+ + NADH | cytosol | 1.1.1.95 | WWC_RS12240 | -
PSERT: Phosphoserine Transaminase | 3-phosphonatooxypyruvate(3-) + L-glutamate -> 2-Oxoglutarate + O-Phospho-L-serine | cytosol | 2.6.1.52 | 1169269.3.1614_3.peg | -
PSP_L: Phosphoserine Phosphatase (L-Serine) | H2O + O-Phospho-L-serine -> phosphate + L-serine | cytosol | 3.1.3.3 | 1169269.3.1616_4.peg | -

Genes: 1169269.3.1288_2.peg, 1169269.3.1222.peg, 1169269.3.1287.peg, WWC_RS16885, WWC_RS16880, WWC_RS11330, WWC_RS11335, WWC_RS11340, WWC_RS07875, 1169269.3.2000.peg, 1169269.3.469_4.peg, WWC_RS08225, WWC_RS15375, 1169269.3.1223.peg, 1169269.3.1225_6.peg, WWC_RS12240, 1169269.3.1614_3.peg, 1169269.3.1616_4.peg, 1169269.3.1211.peg, 1169269.3.472.peg, 1169269.3.1331_2.peg, 1169269.3.1948_3.peg, 1169269.3.1224.peg